Pathway: Terpenoid backbone biosynthesis - Corynebacterium ulcerans 131002
KEGG pathway cuj00900
Organism: Corynebacterium ulcerans 131002 (Prokaryotes > Bacteria > Actinomycetota > Corynebacterium)
Genes are placed on KEGG's reference pathway by orthology. The organism may not use every step.
Class: Metabolism > Metabolism of terpenoids and polyketides

[C5 isoprenoid biosynthesis, non-mevalonate pathway (module M00096, complete in this genome)]
1. D-Glyceraldehyde 3-phosphate + Pyruvate <=> 1-Deoxy-D-xylulose 5-phosphate. Pyruvate + D-Glyceraldehyde 3-phosphate <=> 1-Deoxy-D-xylulose 5-phosphate + CO2 (R05636, EC 2.2.1.7). Catalysed by 1-deoxy-D-xylulose-5-phosphate synthase: dxs (CUL131002_1296c).
2. 1-Deoxy-D-xylulose 5-phosphate => 2-C-Methyl-D-erythritol 4-phosphate. 2-C-Methyl-D-erythritol 4-phosphate + NADP+ <=> 1-Deoxy-D-xylulose 5-phosphate + NADPH + H+ (R05688, EC 1.1.1.267). Catalysed by 1-deoxy-D-xylulose-5-phosphate reductoisomerase: dxr (CUL131002_1403c).
3. 2-C-Methyl-D-erythritol 4-phosphate => 4-(Cytidine 5'-diphospho)-2-C-methyl-D-erythritol. 2-C-Methyl-D-erythritol 4-phosphate + CTP <=> 4-(Cytidine 5'-diphospho)-2-C-methyl-D-erythritol + Diphosphate (R05633, EC 2.7.7.60). Catalysed by 2-C-methyl-D-erythritol 4-phosphate cytidylyltransferase: ispD (CUL131002_1872c).
4. 4-(Cytidine 5'-diphospho)-2-C-methyl-D-erythritol => 2-Phospho-4-(cytidine 5'-diphospho)-2-C-methyl-D-erythritol. 4-(Cytidine 5'-diphospho)-2-C-methyl-D-erythritol + ATP <=> 2-Phospho-4-(cytidine 5'-diphospho)-2-C-methyl-D-erythritol + ADP (R05634, EC 2.7.1.148). Catalysed by 4-diphosphocytidyl-2-C-methyl-D-erythritol kinase: ispE (CUL131002_0739).
5. 2-Phospho-4-(cytidine 5'-diphospho)-2-C-methyl-D-erythritol => 2-C-Methyl-D-erythritol 2,4-cyclodiphosphate. 2-Phospho-4-(cytidine 5'-diphospho)-2-C-methyl-D-erythritol <=> 2-C-Methyl-D-erythritol 2,4-cyclodiphosphate + CMP (R05637, EC 4.6.1.12). Catalysed by 2-C-methyl-D-erythritol 2,4-cyclodiphosphate synthase: ispF (CUL131002_1871c).
6. 2-C-Methyl-D-erythritol 2,4-cyclodiphosphate => 1-Hydroxy-2-methyl-2-butenyl 4-diphosphate. 2-C-Methyl-D-erythritol 2,4-cyclodiphosphate + 2 Reduced ferredoxin <=> 1-Hydroxy-2-methyl-2-butenyl 4-diphosphate + H2O + 2 Oxidized ferredoxin (R08689, EC 1.17.7.1). Catalysed by (E)-4-hydroxy-3-methylbut-2-enyl-diphosphate synthase: ispG (CUL131002_1401c). Alternatively: 1-Hydroxy-2-methyl-2-butenyl 4-diphosphate + H2O + Oxidized flavodoxin <=> 2-C-Methyl-D-erythritol 2,4-cyclodiphosphate + Reduced flavodoxin (R10859, EC 1.17.7.3). Catalysed by (E)-4-hydroxy-3-methylbut-2-enyl-diphosphate synthase: ispG.
7. 1-Hydroxy-2-methyl-2-butenyl 4-diphosphate => Isopentenyl diphosphate. 1-Hydroxy-2-methyl-2-butenyl 4-diphosphate + 2 Reduced ferredoxin + 2 H+ <=> Isopentenyl diphosphate + 2 Oxidized ferredoxin + H2O (R05884, EC 1.17.7.4). Catalysed by 4-hydroxy-3-methylbut-2-en-1-yl diphosphate reductase: ispH (CUL131002_0804).
8. Isopentenyl diphosphate <=> Dimethylallyl diphosphate (R01123, EC 5.3.3.2). Catalysed by isopentenyl-diphosphate Delta-isomerase: idi (CUL131002_1638c).

[C10-C20 isoprenoid biosynthesis, bacteria (module M00364, complete in this genome)]
1. Dimethylallyl diphosphate + Isopentenyl diphosphate => Geranyl diphosphate. Dimethylallyl diphosphate + Isopentenyl diphosphate <=> Diphosphate + Geranyl diphosphate (R01658, EC 2.5.1.1). Catalysed by geranylgeranyl diphosphate synthase, type I: idsA (CUL131002_1519).
2. Geranyl diphosphate + Isopentenyl diphosphate => trans,trans-Farnesyl diphosphate. Geranyl diphosphate + Isopentenyl diphosphate <=> Diphosphate + trans,trans-Farnesyl diphosphate (R02003, EC 2.5.1.10). Catalysed by geranylgeranyl diphosphate synthase, type I: idsA.
3. trans,trans-Farnesyl diphosphate + Isopentenyl diphosphate => Geranylgeranyl diphosphate. trans,trans-Farnesyl diphosphate + Isopentenyl diphosphate <=> Diphosphate + Geranylgeranyl diphosphate (R02061, EC 2.5.1.29). Catalysed by geranylgeranyl diphosphate synthase, type I: idsA.

[Further reactions]
  Geranyl diphosphate + Isopentenyl diphosphate => 2-cis,6-trans-Farnesyl diphosphate. Geranyl diphosphate + Isopentenyl diphosphate <=> 2-cis,6-trans-Farnesyl diphosphate + Diphosphate (R08528, EC 2.5.1.68). Catalysed by short-chain Z-isoprenyl diphosphate synthase: uppS1 (CUL131002_0787).
  1-Hydroxy-2-methyl-2-butenyl 4-diphosphate => Dimethylallyl diphosphate. Dimethylallyl diphosphate + 2 Oxidized ferredoxin + H2O <=> 1-Hydroxy-2-methyl-2-butenyl 4-diphosphate + 2 Reduced ferredoxin + 2 H+ (R08210, EC 1.17.7.4). Catalysed by 4-hydroxy-3-methylbut-2-en-1-yl diphosphate reductase: ispH.
  trans,trans-Farnesyl diphosphate => di-trans,poly-cis-Undecaprenyl diphosphate. trans,trans-Farnesyl diphosphate + 8 Isopentenyl diphosphate <=> di-trans,poly-cis-Undecaprenyl diphosphate + 8 Diphosphate (R06447, EC 2.5.1.31). Catalysed by undecaprenyl diphosphate synthase: CUL131002_1619c.

[Modules complete in this genome]
  C10-C20 isoprenoid biosynthesis, bacteria (M00364)
  C10-C20 isoprenoid biosynthesis, archaea (M00365)
  C5 isoprenoid biosynthesis, non-mevalonate pathway (M00096)
